160491.19 (emmamglass/PATHGENN): genome-scale metabolic model of Streptococcus pyogenes str. Manfredo
File 160491.19.sbml in the GitHub repository emmamglass/PATHGENN.

The model has 776 reactions, 874 metabolites and 586 genes. Metabolites by compartment: cytosol 845, extracellular 29.
The model file names no subsystems; reactions are grouped by the subsystem or pathway that their identifiers have in BiGG, VMH, KEGG or MetaCyc, so a group may be only a fragment of its pathway.

Subsystems (reactions, genes):
- Purine metabolism: 75, 72
- Pyrimidine metabolism: 63, 48
- Exchange and demand reactions: 56, 0
- Reactions with no subsystem: 42, 73
- Fatty acid biosynthesis: 36, 13
- Glycolysis / Gluconeogenesis: 26, 32
- Transport: 24, 0
- Metabolism of xenobiotics by cytochrome P450: 21, 5
- Cysteine and methionine metabolism: 17, 21
- Galactose metabolism: 16, 31
- Pentose phosphate pathway: 15, 22
- One carbon pool by folate: 14, 11
- Phenylalanine, tyrosine and tryptophan biosynthesis: 14, 18
- Arginine and proline metabolism: 13, 16
- Nicotinate and nicotinamide metabolism: 13, 16
- Amino sugar and nucleotide sugar metabolism: 12, 13
- Starch and sucrose metabolism: 12, 14
- Terpenoid backbone biosynthesis: 12, 11
- Folate biosynthesis: 12, 9
- Alanine, aspartate and glutamate metabolism: 10, 15
- Glycerophospholipid metabolism: 10, 9
- Valine, leucine and isoleucine degradation: 10, 3
- Fructose and mannose metabolism: 9, 17
- Pyruvate metabolism: 9, 18
- Drug metabolism - other enzymes: 9, 12
- Phenylalanine metabolism: 9, 13
- Pantothenate and CoA biosynthesis: 9, 7
- Fatty acid elongation: 9, 5
- Glycine, serine and threonine metabolism: 7, 10
- Streptomycin biosynthesis: 7, 12
- Peptidoglycan biosynthesis: 7, 8
- Ubiquinone and other terpenoid-quinone biosynthesis: 7, 3
- Methane metabolism: 7, 6
- Glutathione metabolism: 7, 5
- Butanoate metabolism: 6, 7
- Pentose and glucuronate interconversions: 6, 8
- Glycerolipid metabolism: 6, 10
- Propanoate metabolism: 5, 11
- Histidine metabolism: 5, 6
- Porphyrin and chlorophyll metabolism: 5, 8
- Selenocompound metabolism: 5, 13
- Limonene and pinene degradation: 5, 3
- Vitamin B6 metabolism: 5, 3
- Inositol phosphate metabolism: 4, 3
- Riboflavin metabolism: 4, 8
- Lysine biosynthesis: 4, 9
- Aminobenzoate degradation: 4, 12
- Drug metabolism - cytochrome P450: 4, 4
- Cyanoamino acid metabolism: 3, 3
- Nitrotoluene degradation: 3, 2
- Taurine and hypotaurine metabolism: 3, 4
- Sulfur metabolism: 3, 4
- Fatty Acid Degradation: 3, 7
- Glyoxylate and dicarboxylate metabolism: 3, 4
- D-Glutamine and D-glutamate metabolism: 3, 4
- Synthesis and degradation of ketone bodies: 3, 3
- D-Alanine metabolism: 3, 4
- Benzoate degradation: 3, 3
- Xylene degradation: 3, 3
- Thiamine metabolism: 3, 4
- Phenylpropanoid biosynthesis: 2, 3
- Lysine degradation: 2, 6
- Styrene degradation: 2, 6
- Tryptophan metabolism: 2, 5
- Aminoacyl-tRNA biosynthesis: 2, 3
- Nitrogen metabolism: 2, 7
- Lipoic acid metabolism: 2, 3
- Ascorbate and aldarate metabolism: 2, 9
- Carbon fixation in photosynthetic organisms: 2, 3
- Naphthalene degradation: 2, 3
- Arachidonic acid metabolism: 2, 2
- Sphingolipid metabolism: 2, 2
- Biotin metabolism: 2, 1
- glycerol degradation V: 1, 6
- Biosynthesis of vancomycin group antibiotics: 1, 1
- citrate lyase activation: 1, 3
- N-Glycan biosynthesis: 1, 4
- Biosynthesis of unsaturated fatty acids: 1, 2
- pyruvate fermentation to acetate and lactate I: 1, 4
- superpathway of cytosolic glycolysis (plants), pyruvate dehydrogenase and TCA cycle: 1, 1
- Glycosphingolipid biosynthesis - ganglio series: 1, 2
- Chloroalkane and chloroalkene degradation: 1, 3
- Tyrosine metabolism: 1, 3
- beta-Alanine metabolism: 1, 1
- unsaturated, even numbered fatty acid beta-oxidation: 1, 1
- molybdenum cofactor biosynthesis: 1, 2
- Biosynthesis of ansamycins: 1, 2
- Caprolactam degradation: 1, 2
- trehalose degradation I (low osmolarity): 1, 1
- Citrate cycle (TCA cycle): 1, 2
- superpathway of seleno-compound metabolism: 1, 1
- Chlorocyclohexane and chlorobenzene degradation: 1, 2
- Retinol metabolism: 1, 3
- enterobacterial common antigen biosynthesis: 1, 1
- cyanate degradation: 1, 1
- lactose degradation II: 1, 1
- Valine, leucine and isoleucine biosynthesis: 1, 1
- Steroid hormone biosynthesis: 1, 1
- iron reduction and absorption: 1, 0
- C4 photosynthetic carbon assimilation cycle, NAD-ME type: 1, 0

Biomass reaction Biomass Reaction: 0.4 Protein biosynthesis + 0.15 RNA transcription + 0.05 DNA replication + 0.05 Lipid + 0.2 Cell Wall polymer + 0.2 Cofactor Pool + 20 H2O + 20 ATP => Biomass + 20 ADP + 20 Phosphate